Exchange and demand reactions in an organism or community that the file does not name
Subsystem of pairedModel_3B05_Kbase.sbml_I3M17_Kbase (ashi198/FBA_analysis), a genome-scale metabolic model of an organism or community that the file does not name. It holds 6 reactions.

Boundary reactions, cytosol_0, enters the system: DNA replication; RNA transcription; Protein biosynthesis; DNA replication; RNA transcription; Protein biosynthesis.